Urea cycle in Staphylococcus aureus subsp aureus IS 189
Subsystem of AGORA2 Staphylococcus aureus subsp aureus IS 189, a genome-scale metabolic model of Staphylococcus aureus subsp aureus IS 189, version 2.01. It holds 6 reactions and 7 genes.

1. N-acetylglutamate synthase, EC 2.3.1.1
   Acetyl-CoA + L-glutamate → N-acetyl-L-glutamate(2-) + Coenzyme A + proton  (cytosol)
   Genes: 904787.3.1660_19_1.peg or 904787.3.1660_19_1.peg

2. Acetylornithine deacetylase, reversible, EC 3.5.1.14, 3.5.1.16
   N(2)-acetyl-L-ornithine + Water ⇌ Acetate + Ornithine  (cytosol)
   Genes: 904787.3.1658.peg or 904787.3.47.peg

3. ornithine carbamoyltransferase, EC 2.1.3.3
   Carbamoyl phosphate + Ornithine ⇌ L-citrulline + proton + hydrogenphosphate  (cytosol)
   Genes: 904787.3.2790_21.peg or 904787.3.531_21.peg

4. N-acetyl-g-glutamyl-phosphate reductase, EC 1.2.1.38
   2-acetamido-5-oxopentanoate + Nicotinamide adenine dinucleotide phosphate + hydrogenphosphate ⇌ N-acetyl-L-gamma-glutamyl phosphate(3-) + proton + Nicotinamide adenine dinucleotide phosphate - reduced  (cytosol)
   Genes: 904787.3.1661.peg

5. Arginase, EC 3.5.3.1
   L-arginine + Water → Ornithine + Urea  (cytosol)
   Genes: IS189_2034

6. Spermidine Synthase, EC 2.5.1.16
   S-Adenosylmethioninamine + Putrescine → 5-Methylthioadenosine + proton + Spermidine  (cytosol)

Genes: 904787.3.1660_19_1.peg, 904787.3.1658.peg, 904787.3.47.peg, 904787.3.1661.peg, IS189_2034, 904787.3.2790_21.peg, 904787.3.531_21.peg